Pentose and glucuronate interconversions in Clostridium botulinum (strain Hall / ATCC 3502 / NCTC 13319 / Type A)
Subsystem of Path2Models BMID000000140359, a genome-scale metabolic model of Clostridium botulinum (strain Hall / ATCC 3502 / NCTC 13319 / Type A). It holds 4 reactions and 6 genes.
The model assigns no subsystems; reactions are grouped by the KEGG pathway of their KEGG reaction, so a group may be only a fragment of its pathway. Arrows are two-way because the pipeline did not curate directions.

reaction | equation | compartment | EC | gene rule | PMID
D-Ribulose-5-phosphate 3-epimerase | D-xylulose 5-phosphate(2-) <=> D-ribulose 5-phosphate(2-) | intracellular | 5.1.3.1 | CLC_2357 or MetaCyc_GIWX_2321_MONOMER | -
UTP:alpha-D-glucose-1-phosphate uridylyltransferase | H(+) + diphosphate(3-) + UDP-D-glucose(2-) <=> H(+) + UTP (3-) + alpha-D-glucose 1-phosphate(2-) | intracellular | 2.7.7.9 | CLC_3016 or MetaCyc_GIWX_2979_MONOMER | -
2,5-dioxopentanoate:NADP+ 5-oxidoreductase | H2O + NADP(+) + 2,5-dioxopentanoate <=> 2 H(+) + 2-oxoglutarate + NADPH | intracellular | 1.2.1.-, 1.2.1.26, 1.2.1.3 | CLC_1151 | -
UDP-glucose:NAD+ 6-oxidoreductase | H2O + UDP-D-glucose(2-) + 2 NAD(+) <=> 3 H(+) + 2 NADH(2-) + UDP-alpha-D-glucuronate(3-) | intracellular | 1.1.1.22 | MetaCyc_GIWX_2973_MONOMER | -

Genes: CLC_2357, MetaCyc_GIWX_2321_MONOMER, CLC_3016, MetaCyc_GIWX_2979_MONOMER, CLC_1151, MetaCyc_GIWX_2973_MONOMER